# Peptidoglycan biosynthesis - Escherichia coli B REL606
KEGG pathway ebr00550
Organism: Escherichia coli B REL606 (Prokaryotes > Bacteria > Enterobacteria > Escherichia)
Genes are placed on KEGG's reference pathway by orthology. The organism may not use every step.
Class: Metabolism > Glycan biosynthesis and metabolism

Peptidoglycan is a macromolecule made of long aminosugar strands cross-linked by short peptides. It forms the cell wall in bacteria surrounding the cytoplasmic membrane. The glycan strands are typically comprised of repeating N-acetylglucosamine (GlcNAc) and N-acetylmuramic acid (MurNAc) disaccharides. Each MurNAc is linked to a peptide of three to five amino acid residues. Disaccharide subunits are first assembled on the cytoplasmic side of the bacterial membrane on a polyisoprenoid anchor (lipid I and II). Polymerization of disaccharide subunits by transglycosylases and cross-linking of glycan strands by transpeptidases occur on the other side of the membrane. Bacterial cell wall biosynthesis inhibitors form a major class of antibiotics.

Reactions
- UDP-N-acetyl-alpha-D-glucosamine => UDP-N-acetyl-3-(1-carboxyvinyl)-D-glucosamine. Phosphoenolpyruvate + UDP-N-acetyl-alpha-D-glucosamine <=> UDP-N-acetyl-3-(1-carboxyvinyl)-D-glucosamine + Orthophosphate (R00660, EC 2.5.1.7). Catalysed by UDP-N-acetylglucosamine 1-carboxyvinyltransferase: murA (ECB_03054).
- UDP-N-acetyl-3-(1-carboxyvinyl)-D-glucosamine => UDP-N-acetylmuramate. UDP-N-acetylmuramate + NAD+ <=> UDP-N-acetyl-3-(1-carboxyvinyl)-D-glucosamine + NADH + H+ (R03191, EC 1.3.1.98). Catalysed by UDP-N-acetylmuramate dehydrogenase: murB (ECB_03853).
- UDP-N-acetylmuramate => UDP-N-acetylmuramoyl-L-alanine. ATP + UDP-N-acetylmuramate + L-Alanine <=> ADP + Orthophosphate + UDP-N-acetylmuramoyl-L-alanine (R03193, EC 6.3.2.8). Catalysed by UDP-N-acetylmuramate--alanine ligase: murC (ECB_00092).
- UDP-N-acetylmuramoyl-L-alanine => UDP-N-acetylmuramoyl-L-alanyl-D-glutamate. ATP + UDP-N-acetylmuramoyl-L-alanine + D-Glutamate <=> ADP + Orthophosphate + UDP-N-acetylmuramoyl-L-alanyl-D-glutamate (R02783, EC 6.3.2.9). Catalysed by UDP-N-acetylmuramoylalanine--D-glutamate ligase: murD (ECB_00089).
- UDP-N-acetylmuramoyl-L-alanyl-gamma-D-glutamyl-L-lysine + D-Alanyl-D-alanine => UDPMurNAc(oyl-L-Ala-D-gamma-Glu-L-Lys-D-Ala-D-Ala). ATP + UDP-N-acetylmuramoyl-L-alanyl-gamma-D-glutamyl-L-lysine + D-Alanyl-D-alanine <=> ADP + Orthophosphate + UDPMurNAc(oyl-L-Ala-D-gamma-Glu-L-Lys-D-Ala-D-Ala) (R04573, EC 6.3.2.10). Catalysed by UDP-N-acetylmuramoyl-tripeptide--D-alanyl-D-alanine ligase: murF (ECB_00087).
- UDPMurNAc(oyl-L-Ala-D-gamma-Glu-L-Lys-D-Ala-D-Ala) + di-trans,poly-cis-Undecaprenyl phosphate => MurAc(oyl-L-Ala-D-gamma-Glu-L-Lys-D-Ala-D-Ala)-diphospho-undecaprenol. UDPMurNAc(oyl-L-Ala-D-gamma-Glu-L-Lys-D-Ala-D-Ala) + di-trans,poly-cis-Undecaprenyl phosphate <=> UMP + MurAc(oyl-L-Ala-D-gamma-Glu-L-Lys-D-Ala-D-Ala)-diphospho-undecaprenol (R05629, EC 2.7.8.13). Catalysed by phospho-N-acetylmuramoyl-pentapeptide-transferase: mraY (ECB_00088).
- MurAc(oyl-L-Ala-D-gamma-Glu-L-Lys-D-Ala-D-Ala)-diphospho-undecaprenol => Undecaprenyl-diphospho-N-acetylmuramoyl-(N-acetylglucosamine)-L-alanyl-gamma-D-glutamyl-L-lysyl-D-alanyl-D-alanine. MurAc(oyl-L-Ala-D-gamma-Glu-L-Lys-D-Ala-D-Ala)-diphospho-undecaprenol + UDP-N-acetyl-alpha-D-glucosamine <=> Undecaprenyl-diphospho-N-acetylmuramoyl-(N-acetylglucosamine)-L-alanyl-gamma-D-glutamyl-L-lysyl-D-alanyl-D-alanine + UDP (R05662, EC 2.4.1.227). Catalysed by UDP-N-acetylglucosamine--N-acetylmuramyl-(pentapeptide) pyrophosphoryl-undecaprenol N-acetylglucosamine transferase: murG (ECB_00091).
- UDP-N-acetylmuramoyl-L-alanyl-D-glutamate => UDP-N-acetylmuramoyl-L-alanyl-gamma-D-glutamyl-meso-2,6-diaminopimelate. ATP + UDP-N-acetylmuramoyl-L-alanyl-D-glutamate + meso-2,6-Diaminoheptanedioate <=> ADP + Orthophosphate + UDP-N-acetylmuramoyl-L-alanyl-gamma-D-glutamyl-meso-2,6-diaminopimelate (R02788, EC 6.3.2.13). Catalysed by UDP-N-acetylmuramoyl-L-alanyl-D-glutamate--2,6-diaminopimelate ligase: murE (ECB_00086).
- UDP-N-acetylmuramoyl-L-alanyl-gamma-D-glutamyl-meso-2,6-diaminopimelate + D-Alanyl-D-alanine => UDP-N-acetylmuramoyl-L-alanyl-D-glutamyl-6-carboxy-L-lysyl-D-alanyl-D-alanine. ATP + UDP-N-acetylmuramoyl-L-alanyl-gamma-D-glutamyl-meso-2,6-diaminopimelate + D-Alanyl-D-alanine <=> ADP + Orthophosphate + UDP-N-acetylmuramoyl-L-alanyl-D-glutamyl-6-carboxy-L-lysyl-D-alanyl-D-alanine (R04617, EC 6.3.2.10). Catalysed by UDP-N-acetylmuramoyl-tripeptide--D-alanyl-D-alanine ligase: murF.
- UDP-N-acetylmuramoyl-L-alanyl-D-glutamyl-6-carboxy-L-lysyl-D-alanyl-D-alanine + di-trans,poly-cis-Undecaprenyl phosphate => Undecaprenyl-diphospho-N-acetylmuramoyl-L-alanyl-D-glutamyl-meso-2,6-diaminopimeloyl-D-alanyl-D-alanine. UDP-N-acetylmuramoyl-L-alanyl-D-glutamyl-6-carboxy-L-lysyl-D-alanyl-D-alanine + di-trans,poly-cis-Undecaprenyl phosphate <=> UMP + Undecaprenyl-diphospho-N-acetylmuramoyl-L-alanyl-D-glutamyl-meso-2,6-diaminopimeloyl-D-alanyl-D-alanine (R05630, EC 2.7.8.13). Catalysed by phospho-N-acetylmuramoyl-pentapeptide-transferase: mraY.
- Undecaprenyl-diphospho-N-acetylmuramoyl-L-alanyl-D-glutamyl-meso-2,6-diaminopimeloyl-D-alanyl-D-alanine => Undecaprenyl-diphospho-N-acetylmuramoyl-(N-acetylglucosamine)-L-alanyl-D-glutamyl-meso-2,6-diaminopimeloyl-D-alanyl-D-alanine. Undecaprenyl-diphospho-N-acetylmuramoyl-L-alanyl-D-glutamyl-meso-2,6-diaminopimeloyl-D-alanyl-D-alanine + UDP-N-acetyl-alpha-D-glucosamine <=> Undecaprenyl-diphospho-N-acetylmuramoyl-(N-acetylglucosamine)-L-alanyl-D-glutamyl-meso-2,6-diaminopimeloyl-D-alanyl-D-alanine + UDP (R05032, EC 2.4.1.227). Catalysed by UDP-N-acetylglucosamine--N-acetylmuramyl-(pentapeptide) pyrophosphoryl-undecaprenol N-acetylglucosamine transferase: murG.
- UDP-N-acetyl-3-(1-carboxyvinyl)-D-glucosamine => UDP-N-acetylmuramate. UDP-N-acetylmuramate + NADP+ <=> UDP-N-acetyl-3-(1-carboxyvinyl)-D-glucosamine + NADPH + H+ (R03192, EC 1.3.1.98). Catalysed by UDP-N-acetylmuramate dehydrogenase: murB.
- D-Alanine <=> D-Alanyl-D-alanine. ATP + 2 D-Alanine <=> ADP + Orthophosphate + D-Alanyl-D-alanine (R01150, EC 6.3.2.4). Catalysed by D-alanine-D-alanine ligase: ddlB (ECB_00093), ddlA (ECB_00328).
- trans,trans-Farnesyl diphosphate => di-trans,poly-cis-Undecaprenyl diphosphate. trans,trans-Farnesyl diphosphate + 8 Isopentenyl diphosphate <=> di-trans,poly-cis-Undecaprenyl diphosphate + 8 Diphosphate (R06447, EC 2.5.1.31). Catalysed by undecaprenyl diphosphate synthase: uppS (ECB_00172).
- di-trans,poly-cis-Undecaprenyl diphosphate => di-trans,poly-cis-Undecaprenyl phosphate. di-trans,poly-cis-Undecaprenyl diphosphate + H2O <=> di-trans,poly-cis-Undecaprenyl phosphate + Orthophosphate (R05627, EC 3.6.1.27). Catalysed by undecaprenyl-diphosphatase: uppP (ECB_02927); undecaprenyl-diphosphatase: ybjG (ECB_00808).

Other genes on the map
- mtgA (ECB_03073): monofunctional biosynthetic peptidoglycan transglycosylase [K03814; EC 2.4.99.28]
- mrcA (ECB_03248): fused penicillin-binding protein 1a: murein transglycosylase/murein transpeptidase [K05366; EC 2.4.99.28, 3.4.16.4]
- mrcB (ECB_00148): penicillin-binding protein 1b [K05365; EC 2.4.99.28, 3.4.16.4]
- pbpC (ECB_02411): fused transglycosylase/transpeptidase [K05367; EC 2.4.99.28]
- ftsW (ECB_00090): integral membrane protein involved in stabilizing FstZ ring during cell division [K03588; EC 2.4.99.28]
- mrdB (ECB_00603): cell wall shape-determining protein [K05837; EC 2.4.99.28]
- mrdA (ECB_00604): transpeptidase involved in peptidoglycan synthesis (penicillin-binding protein 2) [K05515; EC 3.4.16.4]
- ftsI (ECB_00085): transpeptidase involved in septal peptidoglycan synthesis (penicillin-binding protein 3) [K03587; EC 3.4.16.4]
- dacA (ECB_00601): D-alanyl-D-alanine carboxypeptidase (penicillin-binding protein 5) [K07258; EC 3.4.16.4]
- dacC (ECB_00806): D-alanyl-D-alanine carboxypeptidase (penicillin-binding protein 6a) [K07258; EC 3.4.16.4]
- dacD (ECB_01913): D-alanyl-D-alanine carboxypeptidase (penicillin-binding protein 6b) [K07258; EC 3.4.16.4]
- dacB (ECB_03047): D-alanyl-D-alanine carboxypeptidase [K07259; EC 3.4.16.4, 3.4.21.-]
